One subsystem of RBA model of TFA model of The Consensus Genome-Scale Metabolic Model of Yeast (SchubertP/DeleteriousGenes), a genome-scale metabolic model of Saccharomyces cerevisiae S288C: 6 reactions and 2 genes.

- 3-aminopropanal + H2O + NAD => beta-alanine + 2 H+ + NADH + flux forward coupling for R_ALDD22x + fwd efficiency ALDD22x_iso1_enzyme in the cytoplasm. aldehyde dehydrogenase (3-aminopropanal, NAD) (iso1) (EC 1.2.1.3), encoded by ALD3. PMID 12586697.
- 2-oxoglutarate + beta-alanine => L-glutamate + 3-oxopropanoate + flux forward coupling for R_r_4572 in the cytoplasm. beta-alanine:2-oxoglutarate aminotransferase (EC 2.6.1.19, 2.6.1.55), no gene assigned.
- L-glutamate + 3-oxopropanoate => 2-oxoglutarate + beta-alanine + flux reverse coupling for R_r_4572 in the cytoplasm. beta-alanine:2-oxoglutarate aminotransferase (rev) (EC 2.6.1.19, 2.6.1.55), no gene assigned.
- coenzyme A + NAD + 3-oxopropanoate => acetyl-CoA + carbon dioxide + NADH + flux forward coupling for R_MMSAD3 in the cytoplasm. 3-Oxopropanoate:NAD+ oxidoreductase (decarboxylating, CoA-acetylating) (EC 1.2.1.-, 1.2.1.18, 1.2.1.27), no gene assigned.
- coenzyme A + NADP(+) + 3-oxopropanoate => acetyl-CoA + carbon dioxide + NADPH + flux forward coupling for R_r_4574 in the cytoplasm. 3-Oxopropanoate:NADP+ oxidoreductase (decarboxylating, CoA-acetylating) (EC 1.2.1.-, 1.2.1.18), no gene assigned.
- 3-aminopropanal + H2O + NAD => beta-alanine + 2 H+ + NADH + flux forward coupling for R_ALDD22x + fwd efficiency ALDD22x_iso2_enzyme in the cytoplasm. aldehyde dehydrogenase (3-aminopropanal, NAD) (iso2) (EC 1.2.1.3), encoded by ALD2. PMID 12586697.

Genes: ALD3, ALD2

Subsystem: Beta-alanine metabolism